EMBL GEMs Bacillus clausii KSM K16: Alanine and Aspartate Metabolism
Organism: Bacillus clausii KSM K16
7 reactions and 8 genes.
The model file names no subsystems; reactions are grouped by the subsystem or pathway that their identifiers have in BiGG, VMH, KEGG or MetaCyc, so a group may be only a fragment of its pathway.

1. Alanine racemase (ALAR), EC 5.1.1.1
   L-Alanine ⇌ D-Alanine  (cytosol)
   Genes: WP_011245662.1

2. L-alanine transaminase (ALATA_L), EC 2.6.1.2
   2-Oxoglutarate + L-Alanine ⇌ L-Glutamate + Pyruvate  (cytosol)
   Genes: WP_011247755.1

3. E L-alanine-alpha-keto acid aminotransferase (ASPTA6), EC 2.6.1.12
   L-Alanine + Oxaloacetate ⇌ L-Aspartate + Pyruvate  (cytosol)
   Genes: WP_011248131.1

4. Asparagine synthase (glutamine-hydrolysing) (ASNS1), EC 6.3.5.4
   L-Aspartate + ATP + L-Glutamine + H2O → AMP + L-Asparagine + L-Glutamate + H+ + Diphosphate  (cytosol)
   Genes: WP_011246611.1 or WP_011247423.1

5. L-asparaginase (ASNN), EC 3.5.1.38
   L-Asparagine + H2O → L-Aspartate + Ammonium  (cytosol)
   Genes: WP_011246707.1

6. L-aspartate oxidase (ASPO1), EC 1.4.3.2
   L-Aspartate + H2O + O2 → Hydrogen peroxide + Ammonium + Oxaloacetate  (cytosol)
   Genes: WP_011246391.1

7. L-aspartase (ASPT), EC 4.3.1.1
   L-Aspartate → Fumarate + Ammonium  (cytosol)
   Genes: WP_011246575.1

Genes: WP_011245662.1, WP_011247755.1, WP_011246707.1, WP_011246611.1, WP_011247423.1, WP_011246391.1, WP_011246575.1, WP_011248131.1